One subsystem of AGORA2 Pseudomonas aeruginosa E2, a genome-scale metabolic model of Pseudomonas aeruginosa E2, version 2.01: 39 reactions and 44 genes.
Reactions are grouped by the subsystem they have in other AGORA2 strains.

reaction | equation | compartment | EC | gene rule | PMID
dTDP-4-amino-4,6-dideoxy-D-glucose ammonia-lyase(dTDP-3-oxo-4,6-dideoxy-D-glucose-forming) | dTDP-4-amino-4,6-dideoxy-D-galactose <=> dTDP-3-oxo-4,6-dideoxy-D-glucose + Ammonium | cytoplasm | - | WP_003143090.1 or P998_RS08670 or P998_RS26140 or WP_003116180.1 | -
R07384 | CMP + 2 H+ + Plasmenylethanolamine <=> 1-Alkenyl-2-acylglycerol + CDP-ethanolamine(1-) | cytoplasm | - | P998_RS32485 or WP_003094129.1 | -
Plasmenylethanolamine ethanolamine phosphohydrolase | H2O + Plasmenylethanolamine <=> 1-Alkenyl-2-acylglycerol + O-phosphonatoethanaminium(1-) | cytoplasm | - | P998_RS11355 or P998_RS24060 or WP_003111200.1 | -
Ethanolamine ammonia-lyase | Ethanolamine => Acetaldehyde + Ammonium | cytoplasm | 4.3.1.7 | P998_RS07880 or P998_RS07875 or WP_003090442.1 or P998_RS14895 or WP_003092055.1 or P998_RS10455 or WP_003143339.1 | -
Ethanolamine phosphorylase | Ethanolamine + phosphate => (2-Aminoethyl)phosphonate + Hydrogen peroxide | cytoplasm | 4.99.1.- | P998_RS14985 | -
glucosamine-1-phosphate N-acetyltransferase | Acetyl-CoA + D-Glucosamine 1-phosphate => N-Acetyl-D-glucosamine 1-phosphate + CoA + H+ | cytoplasm | 2.3.1.157 | 1163395.3.5811_5_4.peg | -
glutamine synthetase (uaaAgld) | ATP + Ammonium + Undecaprenyl-diphospho-N-acetylmuramoyl-(N-acetylglucosamine)-L-alanyl-D-glutamyl-L-lysyl-D-alanyl-D-alanine => ADP + H+ + phosphate + Undecaprenyl-diphospho-N-acetylmuramoyl-(N-acetylglucosamine)-L-alanyl-D-glutaminyl-L-lysyl-D-alanyl-D-alanine | cytoplasm | 6.3.1.2 | P998_RS27200 | -
Hexadecanoyl(palmitoyl)-glycerol-3-phosphate O-acyltransferase | Glycerol 3-phosphate + fa6coa,Iso-C16:0 CoA Isohexadecanoyl-CoA <=> 1-hexadecanoyl-sn-glycerol 3-phosphate + CoA | cytoplasm | - | P998_RS09665 or WP_003085061.1 or (P998_RS28875 and P998_RS13110) | -
phosphoglucosamine mutase | D-Glucosamine 1-phosphate <=> D-Glucosamine 6-phosphate | cytoplasm | 5.4.2.10 | 1163395.3.4943_3.peg | -
Stearoyl-glycerol-3-phosphate O-acyltransferase | Glycerol 3-phosphate + Stearoyl-CoA (n-C18:0CoA) => 1-octadecanoyl-sn-glycerol 3-phosphate + CoA | cytoplasm | - | P998_RS09665 or WP_003085061.1 or (P998_RS28875 and P998_RS13110) | -
Tetradecanoyl-CoA(myristoyl)-glycerol-3-phosphate O-acyltransferase | Glycerol 3-phosphate + Tetradecanoyl-CoA (n-C14:0CoA) <=> 1-tetradecanoyl-sn-glycerol 3-phosphate + CoA | cytoplasm | - | P998_RS09665 or WP_003085061.1 or (P998_RS13110 and P998_RS28875) | -
DTDP-4-Dehydrorhamnose 3, 5-Epimerase | dTDP-4-dehydro-6-deoxy-alpha-D-glucose(2-) => dTDP-4-dehydro-6-deoxy-L-mannose(2-) | cytoplasm | 5.1.3.13 | P998_RS27465 or WP_003096184.1 | -
myristoyl-lipoteichoic acid synthesis (n=24), linked, N-acetylglucosamine substituted | Myristoyllipoteichoic acid (n=24), linked, unsubstituted + 24 UDP-N-acetyl-alpha-D-glucosamine(2-) <=> 24 H+ + Myristoyllipoteichoic acid (n=24), linked, N-acetyl-D-glucosamine + 24 UDP | cytoplasm | 2.7.8.- | P998_RS12210 | -
palmitoyl-lipoteichoic acid synthesis (n=24), linked, N-acetylglucosamine substituted | Palmitoyllipoteichoic acid (n=24), linked, unsubstituted + 24 UDP-N-acetyl-alpha-D-glucosamine(2-) <=> 24 H+ + Palmitoyllipoteichoic acid (n=24), linked, N-acetyl-D-glucosamine + 24 UDP | cytoplasm | 2.7.8.- | P998_RS12210 | -
stearoyl-lipoteichoic acid synthesis (n=24), linked, N-acetylglucosamine substituted | Stearoyllipoteichoic acid (n=24), linked, unsubstituted + 24 UDP-N-acetyl-alpha-D-glucosamine(2-) <=> 24 H+ + Stearoyllipoteichoic acid (n=24), linked, N-acetyl-D-glucosamine + 24 UDP | cytoplasm | 2.7.8.- | P998_RS12210 | -
anteisopentadecanoyl-lipoteichoic acid synthesis (n=24), linked, N-acetylglucosamine substituted | Anteisopentadecanoyllipoteichoic acid (n=24), linked, unsubstituted + 24 UDP-N-acetyl-alpha-D-glucosamine(2-) <=> Anteisopentadecanoyllipoteichoic acid (n=24), linked, N-acetyl-D-glucosamine + 24 H+ + 24 UDP | cytoplasm | 2.7.8.- | P998_RS12210 | -
anteisoheptadecanoyl-lipoteichoic acid synthesis (n=24), linked, N-acetylglucosamine substituted | Anteisoheptadecanoyllipoteichoic acid (n=24), linked, unsubstituted + 24 UDP-N-acetyl-alpha-D-glucosamine(2-) <=> Anteisoheptadecanoyllipoteichoic acid (n=24), linked, N-acetyl-D-glucosamine + 24 H+ + 24 UDP | cytoplasm | 2.7.8.- | P998_RS12210 | -
isotetradecanoyl-lipoteichoic acid synthesis (n=24), linked, N-acetylglucosamine substituted | Isotetradecanoyllipoteichoic acid (n=24), linked, unsubstituted + 24 UDP-N-acetyl-alpha-D-glucosamine(2-) <=> 24 H+ + Isotetradecanoyllipoteichoic acid (n=24), linked, N-acetyl-D-glucosamine + 24 UDP | cytoplasm | 2.7.8.- | P998_RS12210 | -
isopentadecanoyl-lipoteichoic acid synthesis (n=24), linked, N-acetylglucosamine substituted | Isopentadecanoyllipoteichoic acid (n=24), linked, unsubstituted + 24 UDP-N-acetyl-alpha-D-glucosamine(2-) <=> 24 H+ + Isopentadecanoyllipoteichoic acid (n=24), linked, N-acetyl-D-glucosamine + 24 UDP | cytoplasm | 2.7.8.- | P998_RS12210 | -
isohexadecanoyl-lipoteichoic acid synthesis (n=24), linked, N-acetylglucosamine substituted | Isohexadecanoyllipoteichoic acid (n=24), linked, unsubstituted + 24 UDP-N-acetyl-alpha-D-glucosamine(2-) <=> 24 H+ + Isohexadecanoyllipoteichoic acid (n=24), linked, N-acetyl-D-glucosamine + 24 UDP | cytoplasm | 2.7.8.- | P998_RS12210 | -
isoheptadecanoyl-lipoteichoic acid synthesis (n=24), linked, N-acetylglucosamine substituted | Isoheptadecanoyllipoteichoic acid (n=24), linked, unsubstituted + 24 UDP-N-acetyl-alpha-D-glucosamine(2-) <=> 24 H+ + Isoheptadecanoyllipoteichoic acid (n=24), linked, N-acetyl-D-glucosamine + 24 UDP | cytoplasm | 2.7.8.- | P998_RS12210 | -
teichuronic acid n=45 unlinked GalNAc-GlcA repeated | 45 UDP-N-acetyl-D-galactosamine(2-) + 45 UDP-D-glucuronate <=> 45 H+ + teichuronic acid (GlcA + GalNac, 45 repeating unit) + 45 UDP + 45 UMP | cytoplasm | - | unknown genes and P998_RS12190 and unknown genes | -
UDP-N-acetylenolpyruvoylglucosamine reductase | H+ + NADPH + UDP-N-acetyl-3-O-(1-carboxyvinyl)-D-glucosamine => NADP+ + UDP-N-acetylmuramate | cytoplasm | 1.1.1.158 | P998_RS13070 or WP_003124431.1 | -
UDP-N-acetylmuramoyl-L-alanine synthetase | L-alanine + ATP + UDP-N-acetylmuramate => ADP + H+ + phosphate + UDP-N-acetylmuramoyl-L-alanine | cytoplasm | 6.3.2.8 | P998_RS32465 | -
UDP-N-acetylmuramoyl-L-alanyl-D-glutamate synthetase | ATP + D-Glutamate + UDP-N-acetylmuramoyl-L-alanine => ADP + H+ + phosphate + UDP-N-acetylmuramoyl-L-alanyl-D-glutamate | cytoplasm | 6.3.2.9 | WP_003103104.1 or P998_RS32480 | -
UDP-N-acetylmuramoyl-L-alanyl-D-glutamate:L-lysine ligase | ATP + L-lysine + UDP-N-acetylmuramoyl-L-alanyl-D-glutamate <=> ADP + H+ + phosphate + UDP-N-acetylmuramoyl-L-alanyl-alpha-D-glutamyl-L-lysine | cytoplasm | - | WP_003146563.1 or P998_RS27790 | -
UDP-N-acetylmuramoyl-L-alanyl-D-glutamyl-meso-2,6-diaminopimelate synthetase | meso-2,6-Diaminoheptanedioate + ATP + UDP-N-acetylmuramoyl-L-alanyl-D-glutamate => ADP + H+ + phosphate + UDP-N-acetylmuramoyl-L-alanyl-D-gamma-glutamyl-meso-2,6-diaminopimelate | cytoplasm | 6.3.2.13 | P998_RS32495 | -
UDP-N-acetylmuramoyl-L-alanyl-D-glutamyl-meso-2,6-diaminopimeloyl-D-alanyl-D-alanine synthetase | D-Alanyl-D-alanine + ATP + UDP-N-acetylmuramoyl-L-alanyl-D-gamma-glutamyl-meso-2,6-diaminopimelate => ADP + H+ + phosphate + UDP-N-acetylmuramoyl-L-alanyl-D-glutamyl-meso-2,6-diaminopimeloyl-D-alanyl-D-alanine | cytoplasm | 6.3.2.15 | - | -
phospho-N-acetylmuramoyl-pentapeptide-transferase (meso-2,6-diaminopimelate) | Undecaprenyl phosphate + UDP-N-acetylmuramoyl-L-alanyl-D-glutamyl-meso-2,6-diaminopimeloyl-D-alanyl-D-alanine => Undecaprenyl-diphospho-N-acetylmuramoyl-L-alanyl-D-glutamyl-meso-2,6-diaminopimeloyl-D-alanyl-D-alanine + UMP | cytoplasm | 2.7.8.13 | P998_RS32485 or WP_003094129.1 | -
UDP-N-acetylglucosamine-N-acetylmuramyl-(pentapeptide)pyrophosphoryl-undecaprenol N-acetylglucosamine transferase | UDP-N-acetyl-alpha-D-glucosamine(2-) + Undecaprenyl-diphospho-N-acetylmuramoyl-L-alanyl-D-glutamyl-meso-2,6-diaminopimeloyl-D-alanyl-D-alanine => H+ + Undecaprenyl-diphospho-N-acetylmuramoyl-(N-acetylglucosamine)-L-ala-D-glu-meso-2,6-diaminopimeloyl-D-ala-D-ala + UDP | cytoplasm | 2.4.1.227 | WP_003103107.1 or P998_RS32470 | -
glutamine synthetase (uaagmda) | ATP + Ammonium + Undecaprenyl-diphospho-N-acetylmuramoyl-(N-acetylglucosamine)-L-ala-D-glu-meso-2,6-diaminopimeloyl-D-ala-D-ala => ADP + H+ + phosphate + Undecaprenyl-diphospho-N-acetylmuramoyl-(N-acetylglucosamine)-L-alanyl-D-glutaminyl-meso-2,6-diaminopimeloyl-D-alanyl-D-alanine | cytoplasm | 6.3.1.2 | P998_RS27200 | -
Peptidoglycan subunit synthesis | Peptidoglycan polymer (n-1 subunits) + H+ + Undecaprenyl-diphospho-N-acetylmuramoyl-(N-acetylglucosamine)-L-ala-D-glu-meso-2,6-diaminopimeloyl-D-ala-D-ala => Peptidoglycan polymer (n subunits) + CO2 + Undecaprenyl diphosphate | cytoplasm | - | P998_RS25060 or P998_RS26835 | -
undecaprenyl-diphosphatase | H2O + Undecaprenyl diphosphate => H+ + phosphate + Undecaprenyl phosphate | cytoplasm | 3.6.1.27 | WP_003113476.1 or P998_RS18540 | -
UDP-N-acetylglucosamine:undecaprenylphosphate N-acetylglucosamine -1-phosphate transferase | UDP-N-acetyl-alpha-D-glucosamine(2-) + Undecaprenyl phosphate => UMP + Undecaprenyl diphospho N-acetyl-glucosamine | cytoplasm | 2.7.8.33 | P998_RS12210 | -
phospho-N-acetylmuramoyl-pentapeptide-transferase (gamma-glutamate) | UDP-N-acetylmuramoyl-L-alanyl-gamma-D-glutamyl-L-lysyl-D-alanyl-D-alanine + Undecaprenyl phosphate => Undecaprenyl-diphospho-N-acetylmuramoyl-L-alanyl-gamma-D-glutamyl-L-lysyl-D-alanyl-D-alanine + UMP | cytoplasm | 2.7.8.13 | P998_RS32485 or WP_003094129.1 | -
UDP-N-acetylglucosamine-N-acetylmuramyl-(pentapeptide)pyrophosphoryl-undecaprenol N-acetylglucosamine transferase | Undecaprenyl-diphospho-N-acetylmuramoyl-L-alanyl-gamma-D-glutamyl-L-lysyl-D-alanyl-D-alanine + UDP-N-acetyl-alpha-D-glucosamine(2-) => H+ + Undecaprenyl-diphospho-N-acetylmuramoyl-(N-acetylglucosamine)-L-alanyl-gamma-D-glutamyl-L-lysyl-D-alanyl-D-alanine + UDP | cytoplasm | 2.4.1.227 | P998_RS32470 or WP_003103107.1 | -
glutamine synthetase (uaaGgla) | ATP + Ammonium + Undecaprenyl-diphospho-N-acetylmuramoyl-(N-acetylglucosamine)-L-alanyl-gamma-D-glutamyl-L-lysyl-D-alanyl-D-alanine => ADP + H+ + phosphate + Undecaprenyl-diphospho-N-acetylmuramoyl-(N-acetylglucosamine)-L-alanyl-D-isoglutaminyl-L-lysyl-D-alanyl-D-alanine | cytoplasm | 6.3.1.2 | P998_RS27200 | -
Undecaprenyl diphosphate synthase | Farnesyl diphosphate + 8 Isopentenyl diphosphate => 8 Diphosphate + Undecaprenyl diphosphate | cytoplasm | 2.5.1.31 | P998_RS09770 | -
URFGTT | 2-Octaprenyl-6-methoxy-1,4-benzoquinone + S-Adenosyl-L-methionine => 2-Octaprenyl-3-methyl-6-methoxy-1,4-benzoquinone + S-Adenosyl-L-homocysteine + H+ | cytoplasm | 2.1.1.- | 1163395.3.5272_13.peg | -

Subsystem: Cell wall biosynthesis